Path2Models BMID000000140688: Valine, leucine and isoleucine degradation
Organism: Thermococcus barophilus (strain DSM 11836 / MP)
10 reactions and 22 genes.
The model assigns no subsystems; reactions are grouped by the KEGG pathway of their KEGG reaction, so a group may be only a fragment of its pathway. Arrows are two-way because the pipeline did not curate directions.

1. acetyl-CoA:acetoacetyl-CoA C-acetyltransferase (thioester-hydrolysing, carboxymethyl-forming) (MNXR2982_i), EC 2.3.3.10, 4.1.3.5
   H(+) + CoA + (3S)-3-hydroxy-3-methylglutaryl-CoA(5-) ⇌ acetoacetyl-CoA(4-) + H2O + acetyl-CoA(4-)  (intracellular)
   Genes: TERMP_RS06485

2. Acetyl-CoA:acetyl-CoA C-acetyltransferase (MNXR341_i), EC 2.3.1.16, 2.3.1.9
   CoA + acetoacetyl-CoA(4-) ⇌ 2 acetyl-CoA(4-)  (intracellular)
   Genes: TERMP_RS06490

3. (R)-Methylmalonyl-CoA CoA-carbonylmutase (MNXR3604_i), EC 5.4.99.2
   succinyl-CoA(5-) ⇌ (R)-methylmalonyl-CoA(5-)  (intracellular)
   Genes: TERMP_RS05285 or TERMP_RS06420

4. Methylmalonyl-CoA epimerase (MNXR3601_i), EC 5.1.99.1
   (R)-methylmalonyl-CoA(5-) ⇌ (S)-methylmalonyl-CoA(5-)  (intracellular)
   Genes: mce

5. 4-methyl-2-oxopentanoate:ferredoxin oxidoreductase (decarboxylating; CoA-3-methylbutanoylating) (MNXR18221_i), EC 1.2.7.7
   H(+) + CO(2) + 2 reduced ferredoxin + isovaleryl-CoA ⇌ CoA + 2 oxidized ferredoxin + 4-methyl-2-oxopentanoate  (intracellular)
   Genes: TERMP_RS07725

6. L-Leucine:2-oxoglutarate aminotransferase (MNXR31792_i), EC 2.6.1.42, 2.6.1.6, 2.6.1.67
   4-methyl-2-oxopentanoate + L-glutamate ⇌ L-leucine zwitterion + 2-oxoglutarate  (intracellular)

7. 3-methyl-2-oxobutanoate:ferredoxin oxidoreductase (decarboxylating;CoA-2-methylpropanoylating) (MNXR57134_i), EC 1.2.7.7
   H(+) + CO(2) + reduced ferredoxin + isobutyryl-CoA ⇌ CoA + oxidized ferredoxin + 3-methyl-2-oxobutanoate  (intracellular)
   Genes: TERMP_RS07725

8. (S)-3-methyl-2-oxopentanoate:ferredoxin oxidoreductase (decarboxylating; CoA-2-methylbutanoylating) (MNXR36525_i), EC 1.2.7.7
   H(+) + CO(2) + 2 reduced ferredoxin + 2-methylbutanoyl-CoA ⇌ CoA + 2 oxidized ferredoxin + (S)-3-methyl-2-oxovalerate  (intracellular)
   Genes: TERMP_RS07725

9. 3-Hydroxy-2-methylpropanoate:NAD+ oxidoreductase (MNXR2960_i), EC 1.1.1.31, 1.1.1.35
   3-hydroxy-2-isobutyrate + NAD(+) ⇌ H(+) + NADH(2-) + (S)-methylmalonate semialdehyde  (intracellular)
   Genes: TERMP_RS07050 or MetaCyc_GH3I_1456_MONOMER

10. enzyme N6-(dihydrolipoyl)lysine:NAD+ oxidoreductase (MNXR60456_i), EC 1.8.1.4
   H(+) + NADH(2-) + Enzyme N6-(lipoyl)lysine ⇌ dihydrolipoylprotein + NAD(+)  (intracellular)
   Genes: TERMP_RS01750 or TERMP_RS01755 or TERMP_RS03040 or TERMP_RS03045 or TERMP_RS03050 or TERMP_RS03055 or TERMP_RS03060 or TERMP_RS03065 or TERMP_RS03070 or porB or porA or porD or TERMP_RS07715 or porA or TERMP_RS07730